One subsystem of AGORA2 Helicobacter pylori NQ4191, a genome-scale metabolic model of Helicobacter pylori NQ4191, version 2.01: 6 reactions and 12 genes.
Reactions are grouped by the subsystem they have in other AGORA2 strains.

1. Acetyl-CoA:carbon-dioxide ligase (ADP-forming), EC 6.4.1.2
   Acetyl-CoA + Carboxybiotin-carboxyl-carrier protein → Holocarboxylase (biotin covalent bound to Lys residue of apoC) + Malonyl-CoA  (cytoplasm)
   Genes: HPNQ4191_RS00615 and HPNQ4191_RS02995

2. Acyl-CoA hydrolase
   Acyl coenzyme A + H2O ⇌ R total + CoA + 2 H+  (cytoplasm)
   Genes: HPNQ4191_RS07080

3. (R)-Acetoin racemase
   (R)-Acetoin ⇌ (S)-Acetoin  (cytoplasm)
   Genes: HPNQ4191_RS03775 or WP_000861496.1

4. (S)-alpha-hydroxyglutarate dehydrogenase
   NAD+ + (S)-2-Hydroxyglutarate ⇌ 2-Oxoglutarate + H+ + NADH  (cytoplasm)
   Genes: HPNQ4191_RS07225 or WP_000285057.1

5. alcohol dehydrogenase (glycerol), EC 1.1.1.1
   D-Glyceraldehyde + H+ + NADH ⇌ Glycerol + NAD+  (cytoplasm)
   Genes: HPNQ4191_RS05960

6. Pyruvate-flavodoxin oxidoreductase (EC 1.2.7.-), EC 1.2.7.1
   Acetyl-CoA + CO2 + Reduced ferredoxin ⇌ CoA + Oxidized ferredoxin + H+ + Pyruvate  (cytoplasm)
   Genes: HPNQ4191_RS02040 or HPNQ4191_RS02055 or HPNQ4191_RS02050 or HPNQ4191_RS02045

Genes: HPNQ4191_RS00615, HPNQ4191_RS02995, HPNQ4191_RS07080, HPNQ4191_RS03775, WP_000861496.1, HPNQ4191_RS07225, WP_000285057.1, HPNQ4191_RS05960, HPNQ4191_RS02040, HPNQ4191_RS02055, HPNQ4191_RS02050, HPNQ4191_RS02045

Subsystem: Pyruvate metabolism